One subsystem of Male whole body metabolic reconstruction, Harvey. (Digital-Metabolic-Twin-Centre/gpuGEM), a genome-scale metabolic model of Homo sapiens: 47122 reactions and 439 genes (part 112 of 230).
The model file names no subsystems; reactions are grouped by the subsystem or pathway that their identifiers have in BiGG, VMH, KEGG or MetaCyc, so a group may be only a fragment of its pathway.

reaction | equation | compartment | EC | gene rule | PMID
Agland_HISSNAT5tc | Agland_h [cytosol] + Agland_na1 [extracellular space] + Agland_his_L [extracellular space] ⇌ Agland_h [extracellular space] + Agland_na1 [cytosol] + Agland_his_L [cytosol] | several | - | SLC38A5 | -
Agland_r2073 | Agland_h [extracellular space] + Agland_zn2 [extracellular space] → Agland_h [cytosol] + Agland_zn2 [cytosol] | several | - | SLC11A1 | -
Agland_CYSSNAT5tc | Agland_h [cytosol] + Agland_na1 [extracellular space] + Agland_cys_L [extracellular space] ⇌ Agland_h [extracellular space] + Agland_na1 [cytosol] + Agland_cys_L [cytosol] | several | - | SLC38A5 | -
Agland_CYSGLUexR | Agland_cys_L [extracellular space] + Agland_gln_L [cytosol] ⇌ Agland_cys_L [cytosol] + Agland_gln_L [extracellular space] | several | - | (SLC3A2 and SLC7A10) or (SLC7A5 and SLC3A2) | -
Agland_CYStec | Agland_cys_L [extracellular space] ⇌ Agland_cys_L [cytosol] | several | - | SLC43A2 | -
Agland_ALAGLNexR | Agland_ala_L [extracellular space] + Agland_gln_L [cytosol] ⇌ Agland_ala_L [cytosol] + Agland_gln_L [extracellular space] | several | - | SLC3A2 and SLC7A10 | -
Agland_ORNALArBATtc | Agland_ala_L [cytosol] + Agland_orn [extracellular space] → Agland_orn [cytosol] + Agland_ala_L [extracellular space] | several | - | SLC7A9 and SLC3A1 | -
Agland_HMR_9605 | Agland_h [cytosol] + Agland_na1 [extracellular space] + Agland_ala_L [extracellular space] → Agland_h [extracellular space] + Agland_na1 [cytosol] + Agland_ala_L [cytosol] | several | - | SLC38A5 | -
Agland_ALAPAT4te | Agland_ala_L [extracellular space] ⇌ Agland_ala_L [cytosol] | several | - | SLC36A4 | -
Agland_PROGLYPEPT1tc | Agland_h [extracellular space] + Agland_progly [extracellular space] → Agland_h [cytosol] + Agland_progly [cytosol] | several | - | SLC15A1 | -
Agland_KHte | Agland_h [cytosol] + Agland_k [extracellular space] ⇌ Agland_h [extracellular space] + Agland_k [cytosol] | several | - | - | -
Agland_FE2DMT1 | Agland_h [extracellular space] + Agland_fe2 [extracellular space] → Agland_h [cytosol] + Agland_fe2 [cytosol] | several | - | SLC11A2 | -
Agland_C06315t | Agland_h [cytosol] + Agland_C06315 [cytosol] ⇌ Agland_h [extracellular space] + Agland_C06315 [extracellular space] | several | - | - | -
Agland_GALt2_2 | 2 Agland_h [extracellular space] + Agland_gal [extracellular space] ⇌ 2 Agland_h [cytosol] + Agland_gal [cytosol] | several | - | SLC5A1 | -
Agland_GALt4 | Agland_na1 [extracellular space] + Agland_gal [extracellular space] ⇌ Agland_na1 [cytosol] + Agland_gal [cytosol] | several | - | SLC5A2 or SLC5A9 or SLC5A10 | -
Agland_CREATt4_2_r | 2 Agland_na1 [extracellular space] + Agland_creat [extracellular space] ⇌ 2 Agland_na1 [cytosol] + Agland_creat [cytosol] | several | - | SLC6A8 or SLC6A10P | -
Agland_CREATtmdiffir | Agland_creat [cytosol] → Agland_creat [mitochondrion] | several | - | - | -
Agland_r0942 | Agland_creat [cytosol] ⇌ Agland_creat [extracellular space] | several | - | SLC6A8 | -
Agland_DOPAt4_2_r | 2 Agland_na1 [extracellular space] + Agland_dopa [extracellular space] ⇌ 2 Agland_na1 [cytosol] + Agland_dopa [cytosol] | several | - | SLC6A2 or SLC6A3 | -
Agland_r2496 | Agland_hco3 [extracellular space] + Agland_dopa [cytosol] + Agland_HC02201 [extracellular space] → Agland_hco3 [cytosol] + Agland_dopa [extracellular space] + Agland_HC02201 [cytosol] | several | - | SLCO1A2 | -
Agland_r2192 | Agland_hco3 [cytosol] + Agland_HC02220 [extracellular space] + Agland_HC02201 [cytosol] → Agland_hco3 [extracellular space] + Agland_HC02220 [cytosol] + Agland_HC02201 [extracellular space] | several | - | SLCO1A2 | -
Agland_HC02220t | Agland_hco3 [cytosol] + Agland_HC02220 [extracellular space] ⇌ Agland_hco3 [extracellular space] + Agland_HC02220 [cytosol] | several | - | ABCC3 or ABCC3 or ABCC3 or ABCC4 or ABCC2 or ABCG2 | -
Agland_LEUKTRC4t | Agland_hco3 [cytosol] + Agland_leuktrC4 [extracellular space] ⇌ Agland_hco3 [extracellular space] + Agland_leuktrC4 [cytosol] | several | - | SLCO1B1 or SLCO1B3 | -
Agland_PROSTGE2t | Agland_hco3 [cytosol] + Agland_prostge2 [extracellular space] ⇌ Agland_hco3 [extracellular space] + Agland_prostge2 [cytosol] | several | - | SLCO4A1 or SLCO2A1 or SLCO3A1 or SLCO1A2 | -
Agland_r1538 | Agland_hco3 [extracellular space] + 2 Agland_na1 [extracellular space] → Agland_hco3 [cytosol] + 2 Agland_na1 [cytosol] | several | - | SLC4A5 | -
Agland_SO4HCOtex | 2 Agland_hco3 [cytosol] + Agland_so4 [extracellular space] → 2 Agland_hco3 [extracellular space] + Agland_so4 [cytosol] | several | - | SLC26A7 or SLC26A9 or SLC26A2 or SLC26A7 or SLC26A8 or SLC26A11 or SLC26A1 or SLC26A8 or SLC26A1 or SLC26A1 or SLC26A9 or SLC26A3 | -
Agland_r2193 | Agland_hco3 [cytosol] + Agland_bilirub [extracellular space] + Agland_gthrd [cytosol] ⇌ Agland_hco3 [extracellular space] + Agland_bilirub [cytosol] + Agland_gthrd [extracellular space] | several | - | SLCO1A2 | -
Agland_BILIRUBt2 | Agland_hco3 [cytosol] + Agland_bilirub [extracellular space] ⇌ Agland_hco3 [extracellular space] + Agland_bilirub [cytosol] | several | - | SLCO1B1 | -
Agland_r2195 | Agland_hco3 [cytosol] + Agland_gthrd [cytosol] + Agland_triodthy [extracellular space] ⇌ Agland_hco3 [extracellular space] + Agland_gthrd [extracellular space] + Agland_triodthy [cytosol] | several | - | SLCO1A2 | -
Agland_r2202 | Agland_hco3 [cytosol] + Agland_bilglcur [extracellular space] + Agland_gthrd [cytosol] ⇌ Agland_hco3 [extracellular space] + Agland_bilglcur [cytosol] + Agland_gthrd [extracellular space] | several | - | SLCO1B1 | -
Agland_BILGLCURt | Agland_hco3 [cytosol] + Agland_bilglcur [extracellular space] ⇌ Agland_hco3 [extracellular space] + Agland_bilglcur [cytosol] | several | - | SLCO1B1 or SLCO1B3 | -
Agland_FOLOATPtc | Agland_hco3 [cytosol] + Agland_fol [extracellular space] ⇌ Agland_hco3 [extracellular space] + Agland_fol [cytosol] | several | - | SLCO1B1 or SLCO1A2 | -
Agland_FOLABCCte | Agland_h2o [cytosol] + Agland_atp [cytosol] + Agland_fol [cytosol] → Agland_h [cytosol] + Agland_adp [cytosol] + Agland_pi [cytosol] + Agland_fol [extracellular space] | several | - | ABCC11 or ABCC1 or ABCC2 or ABCB4 or ABCC4 or ABCC5 or ABCG2 | -
Agland_FOLOAT2tc | Agland_fol [extracellular space] + Agland_so4 [cytosol] ⇌ Agland_fol [cytosol] + Agland_so4 [extracellular space] | several | - | SLC22A7 or SLC22A8 or SLC22A11 | -
Agland_FOLt2 | Agland_h2o [cytosol] + Agland_fol [extracellular space] ⇌ Agland_h2o [extracellular space] + Agland_fol [cytosol] | several | - | SLC19A1 or SLC19A1 | -
Agland_FOLTle | Agland_h [extracellular space] + Agland_fol [extracellular space] ⇌ Agland_h [cytosol] + Agland_fol [cytosol] | several | - | SLC46A1 | -
Agland_NAt3_1 | Agland_h [extracellular space] + Agland_na1 [cytosol] ⇌ Agland_h [cytosol] + Agland_na1 [extracellular space] | several | - | SLC9A7 or SLC9A8 | -
Agland_PIt6b | Agland_h [extracellular space] + Agland_pi [extracellular space] ⇌ Agland_h [cytosol] + Agland_pi [cytosol] | several | - | - | -
Agland_URIt2r | Agland_h [extracellular space] + Agland_uri [extracellular space] ⇌ Agland_h [cytosol] + Agland_uri [cytosol] | several | - | SLC28A3 | -
Agland_THMt3 | Agland_h [cytosol] + Agland_thm [extracellular space] ⇌ Agland_h [extracellular space] + Agland_thm [cytosol] | several | - | SLC19A3 or SLC19A2 | -
Agland_PHPYRte | Agland_h [extracellular space] + Agland_phpyr [extracellular space] ⇌ Agland_h [cytosol] + Agland_phpyr [cytosol] | several | - | SLC16A1 or SLC16A7 or SLC16A3 | -
Agland_THEXDDtm | Agland_h [cytosol] + Agland_thexdd [mitochondrion] → Agland_h [mitochondrion] + Agland_thexdd [cytosol] | several | - | UCP1 | -
Agland_THEXDDte | Agland_h2o [cytosol] + Agland_atp [cytosol] + Agland_thexdd [cytosol] → Agland_h [cytosol] + Agland_adp [cytosol] + Agland_pi [cytosol] + Agland_thexdd [extracellular space] | several | - | - | -
Agland_3MOBt2im | Agland_h [cytosol] + Agland_3mob [cytosol] → Agland_h [mitochondrion] + Agland_3mob [mitochondrion] | several | - | - | -
Agland_ACt2r | Agland_h [extracellular space] + Agland_ac [extracellular space] ⇌ Agland_h [cytosol] + Agland_ac [cytosol] | several | - | - | -
Agland_ACtg | Agland_ac [cytosol] ⇌ Agland_ac [Golgi apparatus] | several | - | - | -
Agland_r1088 | Agland_h [extracellular space] + Agland_cit [extracellular space] ⇌ Agland_h [cytosol] + Agland_cit [cytosol] | several | - | - | -
Agland_r2381 | Agland_h [cytosol] + Agland_akg [mitochondrion] + Agland_cit [cytosol] → Agland_h [mitochondrion] + Agland_akg [cytosol] + Agland_cit [mitochondrion] | several | - | SLC25A1 | -
Agland_r2389 | Agland_h [cytosol] + Agland_akg [mitochondrion] + Agland_HC00342 [cytosol] → Agland_h [mitochondrion] + Agland_akg [cytosol] + Agland_HC00342 [mitochondrion] | several | - | SLC25A1 | -
Agland_r2403 | Agland_h [cytosol] + Agland_lys_L [cytosol] + Agland_orn [mitochondrion] → Agland_h [mitochondrion] + Agland_orn [cytosol] + Agland_lys_L [mitochondrion] | several | - | SLC25A2 | -
Agland_4TMEABUTNt2 | Agland_h [cytosol] + Agland_4tmeabutn [cytosol] ⇌ Agland_h [extracellular space] + Agland_4tmeabutn [extracellular space] | several | - | - | -
Agland_HMR_9584 | Agland_h [extracellular space] + Agland_M02467 [extracellular space] → Agland_h [cytosol] + Agland_M02467 [cytosol] | several | - | SLC47A1 or SLC47A2 | -
Agland_HMR_9583 | Agland_M02467 [cytosol] ⇌ Agland_M02467 [extracellular space] | several | - | SLC22A2 or SLC22A1 | -
Agland_5AOPt | 2 Agland_h [cytosol] + Agland_5aop [cytosol] ⇌ 2 Agland_h [extracellular space] + Agland_5aop [extracellular space] | several | - | - | -
Agland_EX_h(e)_[bc] | Agland_h [extracellular space] ⇌ H+ [bc] | several | - | - | -
Agland_ASPDt6 | Agland_h [extracellular space] + 3 Agland_na1 [extracellular space] + Agland_k [cytosol] + Agland_asp_D [extracellular space] → Agland_h [cytosol] + 3 Agland_na1 [cytosol] + Agland_k [extracellular space] + Agland_asp_D [cytosol] | several | - | SLC1A6 or SLC1A1 or SLC1A3 or SLC1A2 or SLC1A7 | -
Agland_ASPDxt | Agland_asp_D [compartment x] ⇌ Agland_asp_D [cytosol] | several | - | - | -
Agland_GLYC2Pte | 2 Agland_h [cytosol] + Agland_glyc2p [cytosol] ⇌ 2 Agland_h [extracellular space] + Agland_glyc2p [extracellular space] | several | - | - | -
Agland_GLYPROPEPT1tc | Agland_h [extracellular space] + Agland_glypro [extracellular space] → Agland_h [cytosol] + Agland_glypro [cytosol] | several | - | SLC15A1 | -
Agland_HMR_5101 | Agland_h [cytosol] + Agland_gln_L [cytosol] → Agland_h [mitochondrion] + Agland_gln_L [mitochondrion] | several | - | - | -
Agland_HKt | Agland_h2o [cytosol] + Agland_atp [cytosol] + Agland_k [extracellular space] → Agland_adp [cytosol] + Agland_pi [cytosol] + Agland_h [extracellular space] + Agland_k [cytosol] | several | - | ATP4A and ATP4B | -
Agland_r1492 | Agland_k [cytosol] → Agland_k [extracellular space] | several | - | (KCNJ8 and ABCC8) or (KCNJ8 and ABCC9) or (KCNJ11 and ABCC8) or (KCNJ11 and ABCC9) | -
Agland_PIt9 | 2 Agland_na1 [extracellular space] + Agland_pi [extracellular space] ⇌ Agland_pi [cytosol] + 2 Agland_na1 [cytosol] | several | - | SLC34A3 | -
Agland_FATP2t | Agland_na1 [cytosol] + Agland_ocdcea [cytosol] ⇌ Agland_na1 [extracellular space] + Agland_ocdcea [extracellular space] | several | - | SLC27A1 or SLC27A1 | -
Agland_CHOLATEt2 | 2 Agland_na1 [extracellular space] + Agland_cholate [extracellular space] → 2 Agland_na1 [cytosol] + Agland_cholate [cytosol] | several | - | SLC10A1 or SLC10A2 | -
Agland_CHOLATEt3 | Agland_h2o [cytosol] + Agland_atp [cytosol] + Agland_cholate [cytosol] → Agland_h [cytosol] + Agland_adp [cytosol] + Agland_pi [cytosol] + Agland_cholate [extracellular space] | several | - | ABCC3 or ABCB11 or ABCC3 or ABCC3 | -
Agland_HC00900t4 | Agland_pi [extracellular space] + Agland_HC00900 [cytosol] ⇌ Agland_pi [cytosol] + Agland_HC00900 [extracellular space] | several | - | - | -
Agland_HC00900t2 | Agland_so4 [extracellular space] + Agland_HC00900 [cytosol] ⇌ Agland_so4 [cytosol] + Agland_HC00900 [extracellular space] | several | - | - | -
Agland_SO4t4_2 | 2 Agland_na1 [extracellular space] + Agland_so4 [extracellular space] ⇌ 2 Agland_na1 [cytosol] + Agland_so4 [cytosol] | several | - | SLC13A4 | -
Agland_FATP3t | Agland_na1 [cytosol] + Agland_ocdca [cytosol] ⇌ Agland_na1 [extracellular space] + Agland_ocdca [extracellular space] | several | - | SLC27A1 or SLC27A1 | -
Agland_FATP5t | Agland_na1 [cytosol] + Agland_arachd [cytosol] ⇌ Agland_na1 [extracellular space] + Agland_arachd [extracellular space] | several | - | SLC27A5 | -
Agland_ARACHDFATPtc | Agland_atp [cytosol] + Agland_coa [cytosol] + Agland_arachd [extracellular space] → Agland_amp [cytosol] + Agland_ppi [cytosol] + Agland_arachdcoa [cytosol] | several | - | SLC27A1 or SLC27A4 | -
Agland_AMPtp | Agland_amp [cytosol] ⇌ Agland_amp [compartment x] | several | - | - | -
Agland_r0812 | Agland_atp [cytosol] + Agland_amp [compartment x] ⇌ Agland_amp [cytosol] + Agland_atp [compartment x] | several | - | SLC25A17 | -
Agland_HMR_7711 | Agland_amp [cytosol] ⇌ Agland_amp [compartment l] | several | - | - | -
Agland_ATPtx | Agland_atp [cytosol] ⇌ Agland_atp [compartment x] | several | - | - | -
Agland_ARACHDCOAtx | Agland_arachdcoa [cytosol] ⇌ Agland_arachdcoa [compartment x] | several | - | - | -
Agland_PPItr | Agland_ppi [cytosol] ⇌ Agland_ppi [endoplasmic reticulum] | several | - | - | -
Agland_PPItm | Agland_ppi [cytosol] ⇌ Agland_ppi [mitochondrion] | several | - | - | -
Agland_ARACHDt2 | Agland_arachd [extracellular space] ⇌ Agland_arachd [cytosol] | several | - | SLC27A5 | -
Agland_r1514 | Agland_h2o [cytosol] + Agland_atp [cytosol] + Agland_arachd [cytosol] → Agland_h [cytosol] + Agland_adp [cytosol] + Agland_pi [cytosol] + Agland_arachd [extracellular space] | several | - | ABCA1 | -
Agland_r2497 | Agland_h2o [cytosol] + Agland_atp [cytosol] + Agland_arachd [cytosol] → Agland_h [cytosol] + Agland_adp [cytosol] + Agland_pi [cytosol] + Agland_arachd [compartment x] | several | - | ABCD1 | -
Agland_FATP7t | Agland_na1 [cytosol] + Agland_crvnc [cytosol] ⇌ Agland_na1 [extracellular space] + Agland_crvnc [extracellular space] | several | - | SLC27A5 or SLC27A2 | -
Agland_FATP8t | Agland_na1 [cytosol] + Agland_lgnc [cytosol] ⇌ Agland_na1 [extracellular space] + Agland_lgnc [extracellular space] | several | - | SLC27A5 or SLC27A2 | -
Agland_GLYBt4_2_r | 2 Agland_na1 [extracellular space] + Agland_glyb [extracellular space] ⇌ 2 Agland_na1 [cytosol] + Agland_glyb [cytosol] | several | - | SLC6A12 | -
Agland_INSTt4 | Agland_na1 [extracellular space] + Agland_inost [extracellular space] ⇌ Agland_na1 [cytosol] + Agland_inost [cytosol] | several | - | SLC5A3 | -
Agland_INSTt4_2 | 2 Agland_na1 [extracellular space] + Agland_inost [extracellular space] ⇌ 2 Agland_na1 [cytosol] + Agland_inost [cytosol] | several | - | SLC5A11 | -
Agland_NAt | Agland_na1 [extracellular space] ⇌ Agland_na1 [cytosol] | several | - | SLC5A3 or SLC5A1 or SLC5A5 | -
Agland_PROt4_2_r | 2 Agland_na1 [extracellular space] + Agland_pro_L [extracellular space] ⇌ 2 Agland_na1 [cytosol] + Agland_pro_L [cytosol] | several | - | SLC6A7 | -
Agland_FRUt4 | Agland_na1 [extracellular space] + Agland_fru [extracellular space] ⇌ Agland_na1 [cytosol] + Agland_fru [cytosol] | several | - | SLC5A10 or SLC5A9 | -
Agland_MANt4 | Agland_na1 [extracellular space] + Agland_man [extracellular space] ⇌ Agland_na1 [cytosol] + Agland_man [cytosol] | several | - | SLC5A10 or SLC5A9 | -
Agland_MANt1r | Agland_man [extracellular space] ⇌ Agland_man [cytosol] | several | - | SLC2A1 or SLC2A3 or SLC2A2 | -
Agland_ELAIDCRNte | Agland_na1 [cytosol] + Agland_elaidcrn [cytosol] ⇌ Agland_na1 [extracellular space] + Agland_elaidcrn [extracellular space] | several | - | - | -
Agland_EX_elaidcrn(e)_[bc] | Agland_elaidcrn [extracellular space] ⇌ elaidcrn [bc] | several | - | - | -
Skin_EX_elaidcrn(e)_[bc] | Skin_elaidcrn [extracellular space] ⇌ elaidcrn [bc] | several | - | - | -
Adipocytes_EX_elaidcrn(e)_[bc] | Adipocytes_elaidcrn [extracellular space] ⇌ elaidcrn [bc] | several | - | - | -
Urinarybladder_EX_elaidcrn(e)_[bc] | Urinarybladder_elaidcrn [extracellular space] ⇌ elaidcrn [bc] | several | - | - | -
Thyroidgland_EX_elaidcrn(e)_[bc] | Thyroidgland_elaidcrn [extracellular space] ⇌ elaidcrn [bc] | several | - | - | -
Pthyroidgland_EX_elaidcrn(e)_[bc] | Pthyroidgland_elaidcrn [extracellular space] ⇌ elaidcrn [bc] | several | - | - | -
Stomach_EX_elaidcrn(e)_[bc] | Stomach_elaidcrn [extracellular space] ⇌ elaidcrn [bc] | several | - | - | -
Kidney_EX_elaidcrn(e)_[bc] | elaidcrn [bc] → Kidney_elaidcrn [extracellular space] | several | - | - | -
Kidney_EX_elaidcrn(e)_[bcK] | Kidney_elaidcrn [extracellular space] → Kidney_elaidcrn [bcK] | several | - | - | -
Kidney_EX_elaidcrn[bcK]_[bc] | Kidney_elaidcrn [bcK] → elaidcrn [bc] | several | - | - | -
BBB_ELAIDCRN[CSF]upt | elaidcrn [bc] → elaidcrn [csf] | several | - | - | -
Brain_EX_elaidcrn(e)_[csf] | Brain_elaidcrn [extracellular space] ⇌ elaidcrn [csf] | several | - | - | -
BBB_ELAIDCRN[CSF]exp | elaidcrn [csf] → elaidcrn [bc] | several | - | - | -
Scord_EX_elaidcrn(e)_[csf] | Scord_elaidcrn [extracellular space] ⇌ elaidcrn [csf] | several | - | - | -
Kidney_EX_elaidcrn(e)_[u] | Kidney_elaidcrn [extracellular space] → elaidcrn [compartment u] | several | - | - | -
Agland_ELAIDCRNtd | Agland_elaidcrn [cytosol] ⇌ Agland_elaidcrn [extracellular space] | several | - | - | -
Agland_METt4 | Agland_na1 [extracellular space] + Agland_met_L [extracellular space] → Agland_na1 [cytosol] + Agland_met_L [cytosol] | several | - | SLC38A1 or SLC6A14 or SLC38A2 or SLC22A5 or (SLC6A19 and CLTRN) or (SLC6A19 and ACE2) | -
Agland_METtec | Agland_met_L [extracellular space] ⇌ Agland_met_L [cytosol] | several | - | SLC43A1 or SLC43A2 | -
Agland_LNLCCRNNAt | Agland_na1 [cytosol] + Agland_lnlccrn [cytosol] ⇌ Agland_na1 [extracellular space] + Agland_lnlccrn [extracellular space] | several | - | - | -
Agland_SERTHRNaEx | Agland_na1 [extracellular space] + Agland_ser_L [extracellular space] + Agland_thr_L [cytosol] → Agland_na1 [cytosol] + Agland_ser_L [cytosol] + Agland_thr_L [extracellular space] | several | - | SLC1A4 or SLC1A5 | -
Agland_NACASPt | 3 Agland_na1 [cytosol] + Agland_Nacasp [cytosol] ⇌ 3 Agland_na1 [extracellular space] + Agland_Nacasp [extracellular space] | several | - | - | -
Agland_r0879 | Agland_na1 [extracellular space] + Agland_akg [extracellular space] → Agland_akg [cytosol] + Agland_na1 [cytosol] | several | - | SLC25A19 or SLC25A21 | -
Agland_HMR_3951 | Agland_na1 [cytosol] + Agland_so3 [cytosol] ⇌ Agland_na1 [extracellular space] + Agland_so3 [extracellular space] | several | - | - | -
Agland_THMDt5le | 2 Agland_na1 [extracellular space] + Agland_thymd [extracellular space] → 2 Agland_na1 [cytosol] + Agland_thymd [cytosol] | several | - | SLC28A3 | -
Agland_NACSMCTte | Agland_na1 [extracellular space] + Agland_nac [extracellular space] ⇌ Agland_na1 [cytosol] + Agland_nac [cytosol] | several | - | SLC5A8 | -
Agland_PPASMCT1 | Agland_na1 [extracellular space] + Agland_ppa [extracellular space] ⇌ Agland_na1 [cytosol] + Agland_ppa [cytosol] | several | - | SLC5A8 | -
Agland_ACRNte | Agland_na1 [cytosol] + Agland_acrn [cytosol] ⇌ Agland_na1 [extracellular space] + Agland_acrn [extracellular space] | several | - | SLC22A5 | -
Agland_ACRNtr | Agland_acrn [extracellular space] ⇌ Agland_acrn [cytosol] | several | - | - | -
Agland_r0995 | Agland_crn [cytosol] + Agland_acrn [endoplasmic reticulum] ⇌ Agland_acrn [cytosol] + Agland_crn [endoplasmic reticulum] | several | - | SLC25A20 | -
Agland_r0002 | Agland_crn [cytosol] ⇌ Agland_crn [endoplasmic reticulum] | several | - | - | -
Agland_HMR_2884 | Agland_crn [cytosol] + Agland_lnlncgcrn [endoplasmic reticulum] ⇌ Agland_crn [endoplasmic reticulum] + Agland_lnlncgcrn [cytosol] | several | - | SLC22A5 | -
Agland_HMR_2748 | Agland_crn [cytosol] + Agland_lnlncgcrn [mitochondrion] ⇌ Agland_crn [mitochondrion] + Agland_lnlncgcrn [cytosol] | several | - | SLC22A9 or SLC22A1 or SLC25A20 or SLC25A29 or SLC22A4 | -
Agland_r1400 | Agland_ppcoa [cytosol] + Agland_crn [mitochondrion] ⇌ Agland_ppcoa [mitochondrion] + Agland_crn [cytosol] | several | - | - | -
Agland_r0997 | Agland_crn [cytosol] + Agland_c8crn [compartment x] → Agland_crn [compartment x] + Agland_c8crn [cytosol] | several | - | CROT | -
Agland_r2434 | Agland_crn [mitochondrion] + Agland_c8crn [cytosol] ⇌ Agland_crn [cytosol] + Agland_c8crn [mitochondrion] | several | - | SLC25A20 | -
Agland_r2435 | Agland_crn [mitochondrion] + Agland_pmtcrn [cytosol] ⇌ Agland_crn [cytosol] + Agland_pmtcrn [mitochondrion] | several | - | SLC25A20 | -
Agland_r2512 | Agland_crn [cytosol] + Agland_lnlncg [endoplasmic reticulum] → Agland_crn [endoplasmic reticulum] + Agland_lnlncg [cytosol] | several | - | - | -
Agland_LNLNCGt | Agland_lnlncg [extracellular space] ⇌ Agland_lnlncg [cytosol] | several | - | SLC27A5 | -
Agland_r1520 | Agland_h2o [cytosol] + Agland_atp [cytosol] + Agland_lnlncg [cytosol] → Agland_h [cytosol] + Agland_adp [cytosol] + Agland_pi [cytosol] + Agland_lnlncg [extracellular space] | several | - | ABCA1 | -
Agland_r2513 | Agland_crn [cytosol] + Agland_lnlnca [endoplasmic reticulum] → Agland_crn [endoplasmic reticulum] + Agland_lnlnca [cytosol] | several | - | - | -
Agland_LNLNCAt | Agland_lnlnca [extracellular space] ⇌ Agland_lnlnca [cytosol] | several | - | SLC27A5 | -
Agland_r1521 | Agland_h2o [cytosol] + Agland_atp [cytosol] + Agland_lnlnca [cytosol] → Agland_h [cytosol] + Agland_adp [cytosol] + Agland_pi [cytosol] + Agland_lnlnca [extracellular space] | several | - | ABCA1 | -
Agland_HMR_2673 | Agland_crn [mitochondrion] + Agland_lneldccrn [cytosol] ⇌ Agland_crn [cytosol] + Agland_lneldccrn [mitochondrion] | several | - | SLC22A9 or SLC22A1 or SLC25A20 or SLC25A29 or SLC22A4 | -
Agland_HMR_2715 | Agland_crn [mitochondrion] + Agland_strdnccrn [cytosol] ⇌ Agland_crn [cytosol] + Agland_strdnccrn [mitochondrion] | several | - | SLC22A9 or SLC22A1 or SLC25A20 or SLC25A29 or SLC22A4 | -
Agland_HMR_2757 | Agland_crn [cytosol] + Agland_arachdcrn [mitochondrion] ⇌ Agland_crn [mitochondrion] + Agland_arachdcrn [cytosol] | several | - | SLC22A9 or SLC22A1 or SLC25A20 or SLC25A29 or SLC22A4 | -
Agland_r1001 | Agland_crn [cytosol] + Agland_hdcecrn [mitochondrion] ⇌ Agland_crn [mitochondrion] + Agland_hdcecrn [cytosol] | several | - | - | -
Agland_HMR_2679 | Agland_crn [cytosol] + Agland_arachcrn [mitochondrion] ⇌ Agland_crn [mitochondrion] + Agland_arachcrn [cytosol] | several | - | SLC22A9 or SLC22A1 or SLC25A20 or SLC25A29 or SLC22A4 | -
Agland_HMR_2764 | Agland_crn [mitochondrion] + Agland_dcsptn1crn [cytosol] ⇌ Agland_crn [cytosol] + Agland_dcsptn1crn [mitochondrion] | several | - | SLC22A9 or SLC22A1 or SLC25A20 or SLC25A29 or SLC22A4 | -
Agland_r2514e | Agland_hdcea [cytosol] + Agland_crn [extracellular space] ⇌ Agland_crn [cytosol] + Agland_hdcea [extracellular space] | several | - | - | -
Agland_HDCEAtr | Agland_hdcea [extracellular space] ⇌ Agland_hdcea [cytosol] | several | - | SLC27A2 | -
Agland_r1523 | Agland_h2o [cytosol] + Agland_atp [cytosol] + Agland_hdcea [cytosol] → Agland_h [cytosol] + Agland_adp [cytosol] + Agland_pi [cytosol] + Agland_hdcea [extracellular space] | several | - | ABCA1 | -
Agland_DCSPTN1CRNt | Agland_dcsptn1crn [cytosol] ⇌ Agland_dcsptn1crn [mitochondrion] | several | - | SLC25A20 | -
Agland_C161CRNt | Agland_hdcecrn [cytosol] ⇌ Agland_hdcecrn [mitochondrion] | several | - | SLC25A20 | -
Agland_HDCECRNte | Agland_na1 [cytosol] + Agland_hdcecrn [cytosol] → Agland_na1 [extracellular space] + Agland_hdcecrn [extracellular space] | several | - | SLC22A5 | -
Agland_HDCECRNtr | Agland_hdcecrn [extracellular space] ⇌ Agland_hdcecrn [cytosol] | several | - | - | -
Agland_ASNSERNaEx | Agland_na1 [extracellular space] + Agland_asn_L [extracellular space] + Agland_ser_L [cytosol] → Agland_na1 [cytosol] + Agland_asn_L [cytosol] + Agland_ser_L [extracellular space] | several | - | SLC1A5 | -
Agland_r2532 | Agland_asn_L [extracellular space] ⇌ Agland_asn_L [cytosol] | several | - | SLC43A1 | -
Agland_STCRNte | Agland_na1 [cytosol] + Agland_stcrn [cytosol] → Agland_na1 [extracellular space] + Agland_stcrn [extracellular space] | several | - | SLC22A5 | -
Agland_ESTRONESt2 | 2 Agland_na1 [extracellular space] + Agland_estrones [extracellular space] → 2 Agland_na1 [cytosol] + Agland_estrones [cytosol] | several | - | SLC10A1 | -
Agland_ESTRONESt | Agland_hco3 [cytosol] + Agland_estrones [extracellular space] ⇌ Agland_hco3 [extracellular space] + Agland_estrones [cytosol] | several | - | SLCO2B1 or SLCO1B1 or SLCO1C1 or SLCO1A2 or SLCO3A1 or SLCO4A1 or SLCO1B3 | -
Agland_UDCHOLt | Agland_hco3 [cytosol] + Agland_HC02194 [extracellular space] ⇌ Agland_hco3 [extracellular space] + Agland_HC02194 [cytosol] | several | - | SLCO1B3 or SLCO1B1 or SLC51B or SLC51A | -
Agland_GCHOLAt | Agland_hco3 [cytosol] + Agland_gchola [extracellular space] ⇌ Agland_hco3 [extracellular space] + Agland_gchola [cytosol] | several | - | SLCO1A2 or SLCO1B3 or SLCO1B1 | -
Agland_TCHOLAt | Agland_hco3 [cytosol] + Agland_tchola [extracellular space] ⇌ Agland_hco3 [extracellular space] + Agland_tchola [cytosol] | several | - | SLCO4A1 or SLCO1A2 or SLCO1B3 or SLCO1B1 | -
Agland_TRIODTHYt | Agland_hco3 [cytosol] + Agland_triodthy [extracellular space] ⇌ Agland_hco3 [extracellular space] + Agland_triodthy [cytosol] | several | - | SLCO1B3 or SLCO4A1 or SLCO1B1 or SLCO1A2 or SLCO1C1 | -
Agland_r2197 | Agland_hco3 [cytosol] + Agland_gthrd [cytosol] + Agland_prostge2 [extracellular space] ⇌ Agland_hco3 [extracellular space] + Agland_prostge2 [cytosol] + Agland_gthrd [extracellular space] | several | - | SLCO1A2 | -
Agland_r2201 | Agland_hco3 [cytosol] + Agland_gthrd [cytosol] + Agland_leuktrE4 [extracellular space] ⇌ Agland_hco3 [extracellular space] + Agland_gthrd [extracellular space] + Agland_leuktrE4 [cytosol] | several | - | SLCO1B1 | -
Agland_r2316 | Agland_hco3 [cytosol] + Agland_gthrd [cytosol] + Agland_leuktrA4 [extracellular space] ⇌ Agland_hco3 [extracellular space] + Agland_leuktrA4 [cytosol] + Agland_gthrd [extracellular space] | several | - | SLCO2A1 | -
Agland_r2317 | Agland_hco3 [cytosol] + Agland_gthrd [cytosol] + Agland_leuktrB4 [extracellular space] ⇌ Agland_hco3 [extracellular space] + Agland_gthrd [extracellular space] + Agland_leuktrB4 [cytosol] | several | - | SLCO2A1 | -
Agland_r2494 | Agland_hco3 [extracellular space] + Agland_dopa [cytosol] + Agland_HC02199 [extracellular space] → Agland_hco3 [cytosol] + Agland_dopa [extracellular space] + Agland_HC02199 [cytosol] | several | - | SLCO1A2 | -
Agland_r2227 | Agland_hco3 [cytosol] + Agland_dheas [extracellular space] + Agland_HC02199 [cytosol] → Agland_hco3 [extracellular space] + Agland_dheas [cytosol] + Agland_HC02199 [extracellular space] | several | - | SLCO1B1 | -
Agland_r2343 | Agland_dheas [extracellular space] ⇌ Agland_dheas [cytosol] | several | - | SLC22A10 | -
Agland_PEPtr | Agland_hco3 [extracellular space] + Agland_pep [cytosol] ⇌ Agland_hco3 [cytosol] + Agland_pep [extracellular space] | several | - | - | -
Agland_C05770te4 | Agland_hco3 [cytosol] + Agland_C05770 [extracellular space] → Agland_hco3 [extracellular space] + Agland_C05770 [cytosol] | several | - | SLCO1B1 or SLCO1B3 or SLCO2B1 | -
Agland_C05770te | Agland_h2o [cytosol] + Agland_atp [cytosol] + Agland_C05770 [cytosol] → Agland_h [cytosol] + Agland_adp [cytosol] + Agland_pi [cytosol] + Agland_C05770 [extracellular space] | several | - | SLCO1B1 or SLCO1B3 or SLCO2B1 | -
Agland_3DHDCAt | Agland_hco3 [cytosol] + Agland_3dhdchol [extracellular space] ⇌ Agland_hco3 [extracellular space] + Agland_3dhdchol [cytosol] | several | - | SLCO1B3 or SLCO1B1 or SLC51B or SLC51A | -
Agland_HYOCHOLt | Agland_hco3 [cytosol] + Agland_hyochol [extracellular space] ⇌ Agland_hco3 [extracellular space] + Agland_hyochol [cytosol] | several | - | SLCO1B3 or SLCO1B1 or SLC51B or SLC51A | -
Agland_HYOCHOLabc | Agland_h2o [cytosol] + Agland_atp [cytosol] + Agland_hyochol [cytosol] → Agland_h [cytosol] + Agland_adp [cytosol] + Agland_pi [cytosol] + Agland_hyochol [extracellular space] | several | - | ABCC3 or ABCB11 or ABCC3 or ABCC3 or ABCC2 | -
Agland_r2242 | Agland_hco3 [cytosol] + Agland_leuktrA4 [extracellular space] + Agland_HC02199 [cytosol] → Agland_hco3 [extracellular space] + Agland_leuktrA4 [cytosol] + Agland_HC02199 [extracellular space] | several | - | SLCO1B1 | -
Agland_LEUKTRA4t | Agland_leuktrA4 [extracellular space] ⇌ Agland_leuktrA4 [cytosol] | several | - | SLC22A10 | -
Agland_LEUKTRA4tr | Agland_leuktrA4 [cytosol] ⇌ Agland_leuktrA4 [endoplasmic reticulum] | several | - | - | -
Agland_DOPAtu | Agland_dopa [extracellular space] ⇌ Agland_dopa [cytosol] | several | - | SLC22A3 or SLC22A2 or SLC22A2 or SLC22A5 | -
Agland_LEUKTRB4t | Agland_leuktrB4 [extracellular space] ⇌ Agland_leuktrB4 [cytosol] | several | - | SLC22A10 | -
Agland_PROSTGE2t2 | Agland_prostge2 [extracellular space] ⇌ Agland_prostge2 [cytosol] | several | - | SLC22A2 or SLC22A2 or SLC22A1 | -
Agland_PROSTGE2t2r | Agland_prostge2 [endoplasmic reticulum] ⇌ Agland_prostge2 [cytosol] | several | - | - | -
Agland_PROSTGE2t2m | Agland_prostge2 [mitochondrion] ⇌ Agland_prostge2 [cytosol] | several | - | - | -
Agland_TRIODTHYt2 | Agland_triodthy [extracellular space] ⇌ Agland_triodthy [cytosol] | several | - | SLC16A2 | -
Agland_TCHOLAt3 | Agland_h2o [cytosol] + Agland_atp [cytosol] + Agland_tchola [cytosol] → Agland_h [cytosol] + Agland_adp [cytosol] + Agland_pi [cytosol] + Agland_tchola [extracellular space] | several | - | ABCC3 or ABCB11 or ABCC3 or ABCC3 or ABCC11 | -
Agland_HC00342te | 3 Agland_na1 [cytosol] + Agland_HC00342 [cytosol] ⇌ 3 Agland_na1 [extracellular space] + Agland_HC00342 [extracellular space] | several | - | - | -
Agland_GCHOLAt2 | 2 Agland_na1 [extracellular space] + Agland_gchola [extracellular space] → 2 Agland_na1 [cytosol] + Agland_gchola [cytosol] | several | - | SLC10A1 or SLC10A2 | -
Agland_56DURAt | Agland_na1 [cytosol] + Agland_56dura [cytosol] ⇌ Agland_na1 [extracellular space] + Agland_56dura [extracellular space] | several | - | - | -
Agland_56DURAtd | Agland_56dura [cytosol] ⇌ Agland_56dura [extracellular space] | several | - | - | -
Agland_GLNSERNaEx | Agland_na1 [extracellular space] + Agland_gln_L [extracellular space] + Agland_ser_L [cytosol] → Agland_na1 [cytosol] + Agland_gln_L [cytosol] + Agland_ser_L [extracellular space] | several | - | SLC1A5 | -
Agland_GLNtm | Agland_gln_L [cytosol] → Agland_gln_L [mitochondrion] | several | - | - | -
Agland_r2525 | Agland_gln_L [extracellular space] ⇌ Agland_gln_L [cytosol] | several | - | SLC43A1 | -
Agland_r2526 | Agland_ser_L [extracellular space] ⇌ Agland_ser_L [cytosol] | several | - | SLC43A1 | -
Agland_r1435 | Agland_ser_L [cytosol] → Agland_ser_L [mitochondrion] | several | - | - | -
Agland_THRSERNaEx | Agland_na1 [extracellular space] + Agland_ser_L [cytosol] + Agland_thr_L [extracellular space] → Agland_na1 [cytosol] + Agland_ser_L [extracellular space] + Agland_thr_L [cytosol] | several | - | SLC1A4 or SLC1A5 | -
Agland_r2534 | Agland_thr_L [extracellular space] ⇌ Agland_thr_L [cytosol] | several | - | SLC43A1 | -
Agland_r1735 | Agland_na1 [extracellular space] + Agland_ser_L [cytosol] + Agland_met_L [extracellular space] → Agland_na1 [cytosol] + Agland_ser_L [extracellular space] + Agland_met_L [cytosol] | several | - | SLC7A6 | -
Agland_r1750 | Agland_na1 [extracellular space] + Agland_ser_L [cytosol] + Agland_trp_L [extracellular space] → Agland_na1 [cytosol] + Agland_ser_L [extracellular space] + Agland_trp_L [cytosol] | several | - | SLC7A6 | -
Agland_TRPt | Agland_trp_L [extracellular space] ⇌ Agland_trp_L [cytosol] | several | - | SLC6A14 or (SLC6A19 and CLTRN) or (SLC6A19 and ACE2) | -
Agland_r1765 | Agland_na1 [extracellular space] + Agland_ser_L [cytosol] + Agland_phe_L [extracellular space] → Agland_na1 [cytosol] + Agland_ser_L [extracellular space] + Agland_phe_L [cytosol] | several | - | SLC7A6 | -
Agland_PHEtec | Agland_phe_L [extracellular space] ⇌ Agland_phe_L [cytosol] | several | - | SLC16A10 or SLC43A2 or SLC43A1 | -
Agland_r1780 | Agland_na1 [extracellular space] + Agland_ser_L [cytosol] + Agland_tyr_L [extracellular space] → Agland_na1 [cytosol] + Agland_ser_L [extracellular space] + Agland_tyr_L [cytosol] | several | - | SLC7A6 | -
Agland_TYRt | Agland_tyr_L [extracellular space] ⇌ Agland_tyr_L [cytosol] | several | - | SLC16A10 | -
Agland_r1825 | Agland_na1 [extracellular space] + Agland_ser_L [cytosol] + Agland_pro_L [extracellular space] → Agland_na1 [cytosol] + Agland_ser_L [extracellular space] + Agland_pro_L [cytosol] | several | - | SLC7A6 | -
Agland_PROPAT4te | Agland_pro_L [extracellular space] ⇌ Agland_pro_L [cytosol] | several | - | SLC36A4 | -
Agland_r1855 | Agland_na1 [extracellular space] + Agland_ser_L [cytosol] + Agland_val_L [extracellular space] → Agland_na1 [cytosol] + Agland_ser_L [extracellular space] + Agland_val_L [cytosol] | several | - | SLC7A6 | -
Agland_VALt5m | Agland_val_L [cytosol] ⇌ Agland_val_L [mitochondrion] | several | - | - | -
Agland_VALtec | Agland_val_L [extracellular space] ⇌ Agland_val_L [cytosol] | several | - | SLC43A1 or SLC43A2 | -
Agland_r1900 | Agland_na1 [extracellular space] + Agland_ser_L [cytosol] + Agland_ile_L [extracellular space] → Agland_na1 [cytosol] + Agland_ser_L [extracellular space] + Agland_ile_L [cytosol] | several | - | SLC7A6 | -
Agland_ILEtec | Agland_ile_L [extracellular space] ⇌ Agland_ile_L [cytosol] | several | - | SLC43A1 or SLC43A2 | -
Agland_ADNt5le | 2 Agland_na1 [extracellular space] + Agland_adn [extracellular space] → 2 Agland_na1 [cytosol] + Agland_adn [cytosol] | several | - | SLC28A3 | -
Agland_ADNt | Agland_adn [extracellular space] ⇌ Agland_adn [cytosol] | several | - | SLC29A2 or SLC29A1 | -
Agland_ADNtl | Agland_adn [compartment l] ⇌ Agland_adn [cytosol] | several | - | SLC29A3 | -
Agland_ADNtm | Agland_adn [cytosol] ⇌ Agland_adn [mitochondrion] | several | - | SLC29A1 | -
Agland_GSNt5le | 2 Agland_na1 [extracellular space] + Agland_gsn [extracellular space] → 2 Agland_na1 [cytosol] + Agland_gsn [cytosol] | several | - | SLC28A3 | -
Agland_HMR_4938 | 3 Agland_na1 [extracellular space] + Agland_succ [extracellular space] → 3 Agland_na1 [cytosol] + Agland_succ [cytosol] | several | - | SLC13A3 | -
Agland_SUCCtp | Agland_succ [cytosol] ⇌ Agland_succ [compartment x] | several | - | - | -
Agland_EX_na1(e)_[bc] | Agland_na1 [extracellular space] ⇌ Sodium [bc] | several | - | - | -
Agland_STCRNtr | Agland_stcrn [extracellular space] ⇌ Agland_stcrn [cytosol] | several | - | - | -
Agland_EX_stcrn(e)_[bc] | Agland_stcrn [extracellular space] ⇌ stcrn [bc] | several | - | - | -
Liver_EX_stcrn(e)_[bc] | Liver_stcrn [extracellular space] ⇌ stcrn [bc] | several | - | - | -
Kidney_EX_stcrn(e)_[bc] | stcrn [bc] → Kidney_stcrn [extracellular space] | several | - | - | -
Kidney_EX_stcrn(e)_[bcK] | Kidney_stcrn [extracellular space] → Kidney_stcrn [bcK] | several | - | - | -
Kidney_EX_stcrn[bcK]_[bc] | Kidney_stcrn [bcK] → stcrn [bc] | several | - | - | -
BBB_STCRN[CSF]upt | stcrn [bc] → stcrn [csf] | several | - | - | -
Brain_EX_stcrn(e)_[csf] | Brain_stcrn [extracellular space] ⇌ stcrn [csf] | several | - | - | -
Scord_EX_stcrn(e)_[csf] | Scord_stcrn [extracellular space] ⇌ stcrn [csf] | several | - | - | -
BBB_STCRN[CSF]exp | stcrn [csf] → stcrn [bc] | several | - | - | -
Skin_EX_stcrn(e)_[bc] | Skin_stcrn [extracellular space] ⇌ stcrn [bc] | several | - | - | -
Adipocytes_EX_stcrn(e)_[bc] | Adipocytes_stcrn [extracellular space] ⇌ stcrn [bc] | several | - | - | -
Heart_EX_stcrn(e)_[bc] | Heart_stcrn [extracellular space] ⇌ stcrn [bc] | several | - | - | -
Bcells_EX_stcrn(e)_[bc] | Bcells_stcrn [extracellular space] ⇌ stcrn [bc] | several | - | - | -
Monocyte_EX_stcrn(e)_[bc] | Monocyte_stcrn [extracellular space] ⇌ stcrn [bc] | several | - | - | -
RBC_EX_stcrn(e)_[bc] | RBC_stcrn [extracellular space] ⇌ stcrn [bc] | several | - | - | -
Lung_EX_stcrn(e)_[bc] | Lung_stcrn [extracellular space] ⇌ stcrn [bc] | several | - | - | -
Muscle_EX_stcrn(e)_[bc] | Muscle_stcrn [extracellular space] ⇌ stcrn [bc] | several | - | - | -
Thyroidgland_EX_stcrn(e)_[bc] | Thyroidgland_stcrn [extracellular space] ⇌ stcrn [bc] | several | - | - | -
Pthyroidgland_EX_stcrn(e)_[bc] | Pthyroidgland_stcrn [extracellular space] ⇌ stcrn [bc] | several | - | - | -
Stomach_EX_stcrn(e)_[bc] | Stomach_stcrn [extracellular space] ⇌ stcrn [bc] | several | - | - | -
CD4Tcells_EX_stcrn(e)_[bc] | CD4Tcells_stcrn [extracellular space] ⇌ stcrn [bc] | several | - | - | -
Colon_EX_stcrn(e)_[bc] | stcrn [bc] → Colon_stcrn [extracellular space] | several | - | - | -
Kidney_EX_stcrn(e)_[u] | Kidney_stcrn [extracellular space] → stcrn [compartment u] | several | - | - | -
Agland_LNELDCCRNt | Agland_lneldccrn [cytosol] ⇌ Agland_lneldccrn [mitochondrion] | several | - | SLC25A20 | -
Agland_r1291 | Agland_ppcoa [cytosol] ⇌ Agland_ppcoa [mitochondrion] | several | - | - | -
Agland_LNLNCGCRNt | Agland_lnlncgcrn [cytosol] ⇌ Agland_lnlncgcrn [mitochondrion] | several | - | SLC25A20 | -
Agland_THYMDtm | Agland_thymd [cytosol] ⇌ Agland_thymd [mitochondrion] | several | - | SLC29A1 | -
Agland_OCDCAtr | Agland_ocdca [extracellular space] ⇌ Agland_ocdca [cytosol] | several | - | SLC27A5 | -
Agland_SO4tl | Agland_so4 [compartment l] ⇌ Agland_so4 [cytosol] | several | - | - | -
Agland_URIt | Agland_uri [extracellular space] ⇌ Agland_uri [cytosol] | several | - | SLC29A2 or SLC29A1 | -
Agland_UREAt5 | Agland_h2o [extracellular space] + Agland_urea [extracellular space] ⇌ Agland_h2o [cytosol] + Agland_urea [cytosol] | several | - | SLC5A1 | -

Subsystem: Transport